ceramide and sphingolipid recycling and degradation (yeast) in Blautia producta
Subsystem of YL58 (AGStecher/OMM12-Resource), a genome-scale metabolic model of Blautia producta. It holds 57 reactions and 2 genes.

reaction | equation | compartment | EC | gene rule | PMID
2,5-dioxopentanoate:NADP+ 5-oxidoreductase | H2O + NADP + 2,5-Dioxopentanoate <-> 2 H+ + 2-Oxoglutarate + NADPH | cytosol | 1.2.1.3, 1.1.1.70 | QQQ93628_1 or QQQ94016_1 | -
Acetaldehyde:NAD+ oxidoreductase | H2O + NAD + Acetaldehyde -> 2 H+ + NADH + Acetate | cytosol | 1.2.1.3, 1.1.1.70 | QQQ93628_1 or QQQ94016_1 | -
3-aminopropanal:NAD+ oxidoreductase | 2 H+ + NADH + beta-Alanine <-> H2O + NAD + 3-Aminopropanal | cytosol | 1.2.1.3, 1.1.1.70 | QQQ93628_1 or QQQ94016_1 | -
Butanoate:CoA ligase (AMP-forming) | ATP + CoA + Butyrate -> PPi + H+ + AMP + Butyryl-CoA | cytosol | 6.2.1.3 | - | -
Palmitate:CoA ligase (AMP-forming) | ATP + CoA + Palmitate -> PPi + H+ + AMP + Palmitoyl-CoA | cytosol | 6.2.1.3 | - | -
D-Glyceraldehyde:NAD+ oxidoreductase | H2O + NAD + D-Glyceraldehyde -> 2 H+ + NADH + Glycerate | cytosol | 1.2.1.3, 1.1.1.70 | QQQ93628_1 | -
4-Aminobutyraldehyde:NAD+ oxidoreductase | H2O + NADP + 4-Aminobutanal -> 2 H+ + NADPH + GABA | cytosol | 1.2.1.3, 1.1.1.70 | QQQ93628_1 | -
4-aminobutanal:NAD+ 1-oxidoreductase | H2O + NAD + 4-Aminobutanal -> 2 H+ + NADH + GABA | cytosol | 1.2.1.3, 1.1.1.70 | QQQ93628_1 or QQQ94016_1 | -
Indole-3-acetaldehyde:NAD+ oxidoreductase | H2O + NAD + Indoleacetaldehyde <-> 2 H+ + NADH + Indoleacetate | cytosol | 1.2.1.3, 1.1.1.70 | QQQ93628_1 | -
2-Propyn-1-al:NAD+ oxidoreductase | H2O + NAD + 2-Propyn-1-al <-> 2 H+ + NADH + Propynoate | cytosol | 1.2.1.3, 1.1.1.70 | QQQ93628_1 | -
D-Glucuronolactone:NAD+ oxidoreductase | 2 H2O + NAD + Glucurone -> 3 H+ + NADH + D-Glucarate | cytosol | 1.2.1.3, 1.1.1.70 | QQQ93628_1 | -
4-Trimethylammoniobutanal:NAD+ 1-oxidoreductase | H2O + NAD + 4-Trimethylammoniobutanal <-> 2 H+ + NADH + gamma-butyrobetaine | cytosol | 1.2.1.3, 1.1.1.70 | QQQ93628_1 or QQQ94016_1 | -
3,4-Dihydroxyphenylacetaldehyde:NAD+ oxidoreductase | H2O + NAD + Protocatechuatealdehyde <-> 2 H+ + NADH + Homoprotocatechuate | cytosol | 1.2.1.3, 1.1.1.70 | QQQ93628_1 | -
(S)-Methylmalonate semialdehyde:NAD+ oxidoreductase | H2O + NAD + 3-Oxo-2-methylpropanoate <-> 2 H+ + NADH + Methylmalonate | cytosol | 1.2.1.3, 1.1.1.70 | QQQ93628_1 | -
Imidazole acetaldehyde:NAD+ oxidoreductase | H2O + NAD + Imidazole acetaldehyde <-> 2 H+ + NADH + 4-Imidazoleacetate | cytosol | 1.2.1.3, 1.1.1.70 | QQQ93628_1 | -
3alpha,7alpha-Dihydroxy-5beta-cholestan-26-al:NAD+ oxidoreductase | H2O + NAD + 3alpha,7alpha-Dihydroxy-5beta-cholestan-26-al <-> 2 H+ + NADH + 3alpha,7alpha-Dihydroxy-5beta-cholestanate | cytosol | 1.2.1.3, 1.1.1.70 | QQQ93628_1 | -
3,4-Dihydroxymandelaldehyde:NAD+ oxidoreductase | H2O + NAD + 3,4-Dihydroxymandelaldehyde <-> 2 H+ + NADH + Dihydroxymandelic acid | cytosol | 1.2.1.3, 1.1.1.70 | QQQ93628_1 or QQQ94016_1 | -
3-Methoxy-4-hydroxyphenylglycolaldehyde:NAD+ oxidoreductase | H2O + NAD + 3-Methoxy-4-hydroxyphenylglycolaldehyde <-> 2 H+ + NADH + Vanillylmandelic acid | cytosol | 1.2.1.3, 1.1.1.70 | QQQ93628_1 or QQQ94016_1 | -
5-Hydroxyindoleacetaldehyde:NAD+ oxidoreductase | H2O + NAD + 5-Hydroxyindoleacetaldehyde <-> 2 H+ + NADH + 5-Hydroxyindoleacetate | cytosol | 1.2.1.3, 1.1.1.70 | QQQ93628_1 | -
N4-Acetylaminobutanal:NAD+ oxidoreductase | H2O + NAD + N4-Acetylaminobutanal <-> 2 H+ + NADH + 4-Acetamidobutanoate | cytosol | 1.2.1.3, 1.1.1.70 | QQQ93628_1 | -
Chloroacetaldehyde:NAD+ oxidoreductase | H2O + NAD + 2-Chloroethanal <-> 2 H+ + NADH + Chloroacetic acid | cytosol | 1.2.1.3, 1.1.1.70 | QQQ93628_1 | -
Aldehyde:NAD+ oxidoreductase | H2O + NAD + Perillaldehyde <-> 2 H+ + NADH + Perillic acid | cytosol | 1.2.1.3, 1.1.1.70 | QQQ93628_1 | -
FACOAL140(ISO) | ATP + CoA + fa1 -> PPi + AMP + fa1coa | cytosol | 6.2.1.3 | - | -
FACOAL150(anteiso) | ATP + CoA + fa4 -> PPi + AMP + fa4coa | cytosol | 6.2.1.3 | - | -
FACOAL150(ISO) | ATP + CoA + fa3 -> PPi + AMP + fa3coa | cytosol | 6.2.1.3 | - | -
FACOAL160(ISO) | ATP + CoA + fa6 -> PPi + AMP + fa6coa | cytosol | 6.2.1.3 | - | -
FACOAL170(anteiso) | ATP + CoA + fa12 -> PPi + AMP + fa12coa | cytosol | 6.2.1.3 | - | -
FACOAL170(ISO) | ATP + CoA + fa11 -> PPi + AMP + fa11coa | cytosol | 6.2.1.3 | - | -
acyl-coenzyme A ligase | ATP + CoA + Myristic acid -> PPi + H+ + AMP + Myristoyl-CoA | cytosol | 6.2.1.3 | - | -
fatty-acid-CoA ligase (decanoate transport via vectoral Co-A coupling) | ATP [cytosol] + CoA [cytosol] + H+ [extracellular space] + Decanoate [extracellular space] -> PPi [cytosol] + 2 H+ [cytosol] + AMP [cytosol] + Decanoyl-CoA [cytosol] | several | 6.2.1.3 | - | -
fatty-acid-CoA ligase (dodecanoate transport via vectoral Co-A coupling) | ATP [cytosol] + CoA [cytosol] + H+ [extracellular space] + ddca [extracellular space] -> PPi [cytosol] + 2 H+ [cytosol] + AMP [cytosol] + Lauroyl-CoA [cytosol] | several | 6.2.1.3 | - | -
fatty-acid-CoA ligase (tetradecanoate transport via vectoral Co-A coupling) | ATP [cytosol] + CoA [cytosol] + H+ [extracellular space] + Myristic acid [extracellular space] -> PPi [cytosol] + 2 H+ [cytosol] + AMP [cytosol] + Myristoyl-CoA [cytosol] | several | 6.2.1.3 | - | -
fatty-acid-CoA ligase (tetradecenoate transport via vectoral Co-A coupling) | ATP [cytosol] + CoA [cytosol] + H+ [extracellular space] + tetradecenoate [extracellular space] -> PPi [cytosol] + H+ [cytosol] + AMP [cytosol] + Tetradecenoyl-CoA [cytosol] | several | 6.2.1.3 | - | -
fatty-acid-CoA ligase (hexadecanoate transport via vectoral Co-A coupling) | ATP [cytosol] + CoA [cytosol] + H+ [extracellular space] + Palmitate [extracellular space] -> PPi [cytosol] + 2 H+ [cytosol] + AMP [cytosol] + Palmitoyl-CoA [cytosol] | several | 6.2.1.3 | - | -
fatty-acid-CoA ligase (hexadecenoate transport via vectoral Co-A coupling) | ATP [cytosol] + CoA [cytosol] + H+ [extracellular space] + hexadecenoate [extracellular space] -> PPi [cytosol] + H+ [cytosol] + AMP [cytosol] + Hexadecenoyl-CoA [cytosol] | several | 6.2.1.3 | - | -
fatty-acid-CoA ligase (octadecanoate transport via vectoral Co-A coupling) | ATP [cytosol] + CoA [cytosol] + H+ [extracellular space] + ocdca [extracellular space] -> PPi [cytosol] + 2 H+ [cytosol] + AMP [cytosol] + strcoa [cytosol] | several | 6.2.1.3 | - | -
fatty-acid-CoA ligase (octadecenoate transport via vectoral Co-A coupling) | ATP [cytosol] + CoA [cytosol] + H+ [extracellular space] + octadecenoate [extracellular space] -> PPi [cytosol] + H+ [cytosol] + AMP [cytosol] + Octadecenoyl-CoA [cytosol] | several | 6.2.1.3 | - | -
fatty-acid-CoA ligase (hexanoate transport via vectoral Co-A coupling) | ATP [cytosol] + CoA [cytosol] + H+ [extracellular space] + Hexanoate [extracellular space] -> PPi [cytosol] + 2 H+ [cytosol] + AMP [cytosol] + Hexanoyl-CoA [cytosol] | several | 6.2.1.3 | - | -
fatty-acid-CoA ligase (octanoate transport via vectoral Co-A coupling) | ATP [cytosol] + CoA [cytosol] + H+ [extracellular space] + octanoate [extracellular space] -> PPi [cytosol] + 2 H+ [cytosol] + AMP [cytosol] + Octanoyl-CoA [cytosol] | several | 6.2.1.3 | - | -
fatty-acid--CoA ligase (octadecynoate) | ATP + CoA + octadecynoate -> PPi + AMP + Octadecynoyl-CoA | cytosol | 6.2.1.3 | - | -
acyl-coenzyme A ligase | ATP + CoA + ocdca -> PPi + H+ + AMP + strcoa | cytosol | 6.2.1.3 | - | -
acyl-coenzyme A ligase | ATP + CoA + ddca -> PPi + H+ + AMP + Lauroyl-CoA | cytosol | 6.2.1.3 | - | -
fatty-acid--CoA ligase (decanoate), peroxisomal | ATP + CoA + Decanoate -> PPi + H+ + AMP + Decanoyl-CoA | cytosol | 6.2.1.3 | - | -
1-octanal dehydrogenase (NAD+) | H2O + NAD + octanal <-> 2 H+ + NADH + octanoate | cytosol | 1.2.1.3, 1.1.1.70 | QQQ93628_1 | -
octanoyl-CoA ligase | ATP + CoA + octanoate -> PPi + H+ + AMP + Octanoyl-CoA | cytosol | 6.2.1.3 | - | -
fatty aldehyde dehydrogenase | H2O + NAD + 1-Octanal <-> 2 H+ + NADH + octanoate | cytosol | 1.2.1.3, 1.1.1.70 | QQQ93628_1 | -
fatty-acid--CoA ligase (Iso-C16:1) | ATP + CoA + Fatty acid (Iso-C16:1) <-> PPi + H+ + AMP + Iso-C16:1 CoA | cytosol | 6.2.1.3 | - | -
fatty-acid--CoA ligase (anteiso-C17:1) | ATP + CoA + Fatty acid (Anteiso-C17:1) <-> PPi + H+ + AMP + Anteiso-C17:1 CoA | cytosol | 6.2.1.3 | - | -
fatty-acid--CoA ligase (Iso-C17:1) | ATP + CoA + Fatty acid (Iso-C17:1) <-> PPi + H+ + AMP + Iso-C17:1 CoA | cytosol | 6.2.1.3 | - | -
fatty-acid--CoA ligase (Iso-C14:0) | ATP + CoA + fa1 -> PPi + AMP + Iso-C14:0 CoA | cytosol | 6.2.1.3 | - | -
fatty-acid--CoA ligase (anteiso-C15:0) | ATP + CoA + fa4 -> PPi + AMP + Anteiso-C15:0 CoA | cytosol | 6.2.1.3 | - | -
fatty-acid--CoA ligase (Iso-C15:0) | ATP + CoA + fa3 -> PPi + AMP + Iso-C15:0 CoA | cytosol | 6.2.1.3 | - | -
fatty-acid--CoA ligase (Iso-C16:0) | ATP + CoA + fa6 -> PPi + AMP + Iso-C16:0 CoA | cytosol | 6.2.1.3 | - | -
fatty-acid--CoA ligase (Iso-C17:0) | ATP + CoA + fa11 -> PPi + AMP + Iso-C17:0 CoA | cytosol | 6.2.1.3 | - | -
acyl coa transferase (c18:1(c9)) | ATP + CoA + Oleate -> PPi + H+ + AMP + cis-octadec-9-enoyl-coa | cytosol | 6.2.1.3 | - | -
3-Butyn-1-al:NAD+ oxidoreductase | H2O + NAD + 3-Butyn-1-al <-> 2 H+ + NADH + 3-Butynoate | cytosol | 1.2.1.3, 1.1.1.70 | QQQ93628_1 | -
ALDEHYDE DEHYDROGENASE | H2O + NAD + 2-Oxopropanal -> 2 H+ + Pyruvate + NADH | cytosol | 1.2.1.3, 1.1.1.70 | QQQ93628_1 | -